AGORA2 Shigella flexneri K 272: Nitrogen metabolism
Organism: Shigella flexneri K 272
3 reactions and 2 genes.

reaction | equation | compartment | EC | gene rule | PMID
nitric oxide dioxygenase | NADH + 2 Nitric oxide + 2 O2 => H+ + NAD+ + 2 Nitrate | cytosol | 1.14.12.17 | 766148.3.3337_88.peg | -
nitric oxide dioxygenase | NADPH + 2 Nitric oxide + 2 O2 => H+ + NADP+ + 2 Nitrate | cytosol | 1.14.12.17 | 766148.3.3337_88.peg | -
Ureidoglycolate hydrolase | H2O + 2 H+ + (-)-Ureidoglycolate => CO2 + glyoxylate + 2 Ammonium | cytosol | 3.5.3.19 | SFK272_RS03785 | -